A KEGG organism pathway
Organism: Burkholderia pseudomallei 1106a (Prokaryotes > Bacteria > Betaproteobacteria > Burkholderia)
Derived from the reference map by orthology, which does not show that the pathway is active here.
Only part of this genome's gene assignments is listed here.

Genes
- dnaK (BURPS1106A_3311): chaperone protein DnaK [K04043]
- groL (BURPS1106A_3153): chaperonin GroL [K04077; EC 5.6.1.7]
- groL (BURPS1106A_A0646): chaperonin GroL [K04077; EC 5.6.1.7]
- hsp90 (BURPS1106A_1167): molecular chaperone HSP90 family [K04079]

Name of this pathway: Integrated stress response (ISR) signaling pathway - Burkholderia pseudomallei 1106a
KEGG pathway bpl04156
Class: Cellular Processes > Cell growth and death
